# Staurosporine biosynthesis - Pseudomonas chlororaphis subsp. aurantiaca
KEGG pathway pcp00404
Organism: Pseudomonas chlororaphis subsp. aurantiaca (Prokaryotes > Bacteria > other Gammaproteobacteria > Pseudomonas)
Derived from the reference map by orthology, which does not show that the pathway is active here.
Class: Metabolism > Biosynthesis of other secondary metabolites

Pyrrolnitrin biosynthesis, tryptophan => pyrrolnitrin (module M00790, complete in this genome):
Step 1: L-Tryptophan => 7-Chloro-L-tryptophan. L-Tryptophan + FADH2 + Cl- + Oxygen + H+ <=> 7-Chloro-L-tryptophan + FAD + 2 H2O (R09570, EC 1.14.19.9). Catalysed by tryptophan 7-halogenase: JM49_15070.
Step 2: 7-Chloro-L-tryptophan => Monodechloroaminopyrrolnitrin. 7-Chloro-L-tryptophan + Oxygen <=> Monodechloroaminopyrrolnitrin + CO2 + 2 H2O (R11105). Catalysed by monodechloroaminopyrrolnitrin synthase: JM49_15075.
Step 3: Monodechloroaminopyrrolnitrin => Aminopyrrolnitrin. Monodechloroaminopyrrolnitrin + FADH2 + Cl- + Oxygen + H+ <=> Aminopyrrolnitrin + FAD + 2 H2O (R11106, EC 1.14.19.-). Catalysed by tetracycline 7-halogenase / FADH2 O2-dependent halogenase: JM49_15080.
Step 4: Aminopyrrolnitrin => Pyrrolnitrin. Aminopyrrolnitrin + 2 NADPH + 2 Oxygen + 2 H+ <=> Pyrrolnitrin + 2 NADP+ + 2 H2O (R11107, EC 1.14.13.-). Catalysed by aminopyrrolnitrin oxygenase: JM49_15085.

Modules complete in this genome:
* Pyrrolnitrin biosynthesis, tryptophan => pyrrolnitrin (M00790)
